One subsystem of Path2Models BMID000000140826, a genome-scale metabolic model of Halothiobacillus neapolitanus (strain ATCC 23641 / c2): 1 reaction and 1 gene.
The model assigns no subsystems; reactions are grouped by the KEGG pathway of their KEGG reaction, so a group may be only a fragment of its pathway. Arrows are two-way because the pipeline did not curate directions.

reaction | equation | compartment | EC | gene rule | PMID
sedoheptulose-7-phosphate:D-glyceraldehyde-3-phosphate glycolaldehydetransferase | sedoheptulose 7-phosphate(2-) + 1-deoxy-1-imino-D-erythrose 4-phosphate <-> 3-amino-3-deoxy-D-fructose 6-phosphate + D-ribose 5-phosphate | intracellular | 2.2.1.-, 2.2.1.1 | Hneap_0409 | -

Subsystem: Biosynthesis of ansamycins